Path2Models BMID000000141871: genome-scale metabolic model of Xenorhabdus bovienii (strain SS-2004)
Generated automatically from KEGG and MetaCyc with the SuBliMinaL Toolbox for the Path2Models project (PMID 24180668). The file also holds 1867 placeholder transport steps without genes, one for each metabolite, which are not listed.

The model has 1919 reactions, 3673 metabolites and 1702 genes. Metabolites by compartment: intracellular 1820, extracellular 1820, biomass 33.
The model assigns no subsystems; reactions are grouped by the KEGG pathway of their KEGG reaction, so a group may be only a fragment of its pathway. Arrows are two-way because the pipeline did not curate directions.

Subsystems (reactions, genes):
- Reactions with no subsystem: 763, 711
- Purine metabolism: 95, 113
- Pyrimidine metabolism: 78, 84
- Porphyrin and chlorophyll metabolism: 52, 60
- Arginine and proline metabolism: 51, 66
- Fatty acid biosynthesis: 44, 18
- Amino sugar and nucleotide sugar metabolism: 41, 58
- Glycolysis / Gluconeogenesis: 39, 57
- Pyruvate metabolism: 39, 68
- Cysteine and methionine metabolism: 37, 41
- Glycine, serine and threonine metabolism: 35, 57
- Fatty acid degradation: 33, 22
- Phenylalanine, tyrosine and tryptophan biosynthesis: 31, 53
- Alanine, aspartate and glutamate metabolism: 30, 61
- Ubiquinone and other terpenoid-quinone biosynthesis: 29, 35
- Folate biosynthesis: 28, 29
- Carbon fixation pathways in prokaryotes: 27, 57
- One carbon pool by folate: 27, 21
- Nicotinate and nicotinamide metabolism: 27, 29
- Methane metabolism: 26, 45
- Glyoxylate and dicarboxylate metabolism: 26, 33
- Pentose phosphate pathway: 25, 38
- Citrate cycle (TCA cycle): 25, 37
- Fatty acid elongation: 25, 14
- Glycerophospholipid metabolism: 25, 32
- Valine, leucine and isoleucine biosynthesis: 24, 29
- Aminoacyl-tRNA biosynthesis: 23, 54
- Butanoate metabolism: 22, 37
- Phenylalanine metabolism: 21, 47
- Carbon fixation in photosynthetic organisms: 20, 31
- Pantothenate and CoA biosynthesis: 20, 40
- Lipopolysaccharide biosynthesis: 20, 28
- Tyrosine metabolism: 19, 23
- Histidine metabolism: 19, 23
- Vitamin B6 metabolism: 18, 15
- Biotin metabolism: 18, 17
- Valine, leucine and isoleucine degradation: 17, 17
- Propanoate metabolism: 16, 25
- Sulfur metabolism: 16, 28
- Lysine biosynthesis: 16, 24
- Terpenoid backbone biosynthesis: 15, 20
- Fructose and mannose metabolism: 14, 18
- Starch and sucrose metabolism: 14, 21
- Glutathione metabolism: 14, 21
- Peptidoglycan biosynthesis: 13, 19
- Thiamine metabolism: 13, 13
- Riboflavin metabolism: 13, 16
- Glycerolipid metabolism: 12, 16
- Selenocompound metabolism: 11, 13
- Biosynthesis of unsaturated fatty acids: 10, 14
- alpha-Linolenic acid metabolism: 9, 9
- Galactose metabolism: 8, 8
- Tryptophan metabolism: 8, 8
- Nitrogen metabolism: 8, 17
- D-Glutamine and D-glutamate metabolism: 7, 20
- Inositol phosphate metabolism: 6, 5
- Lysine degradation: 6, 9
- Benzoate degradation: 6, 12
- Aminobenzoate degradation: 6, 6
- Taurine and hypotaurine metabolism: 6, 12
- Lipoic acid metabolism: 6, 4
- Steroid degradation: 6, 1
- Cyanoamino acid metabolism: 5, 16
- C5-Branched dibasic acid metabolism: 5, 14
- beta-Alanine metabolism: 5, 9
- Geraniol degradation: 4, 5
- Tropane, piperidine and pyridine alkaloid biosynthesis: 4, 6
- Styrene degradation: 4, 3
- Xylene degradation: 4, 4
- Streptomycin biosynthesis: 4, 6
- Pentose and glucuronate interconversions: 3, 9
- Biosynthesis of siderophore group nonribosomal peptides: 3, 10
- Glucosinolate biosynthesis: 3, 4
- Isoquinoline alkaloid biosynthesis: 3, 4
- Dioxin degradation: 3, 4
- Retinol metabolism: 3, 3
- Phosphonate and phosphinate metabolism: 3, 2
- Ascorbate and aldarate metabolism: 2, 5
- Novobiocin biosynthesis: 2, 5
- Caprolactam degradation: 2, 7
- D-Alanine metabolism: 2, 10
- Polyketide sugar unit biosynthesis: 2, 4
- Chloroalkane and chloroalkene degradation: 2, 3
- Naphthalene degradation: 2, 3
- Butirosin and neomycin biosynthesis: 2, 3
- Limonene and pinene degradation: 2, 3
- Arachidonic acid metabolism: 2, 3
- Glycosphingolipid biosynthesis - ganglio series: 2, 1
- Glycosaminoglycan degradation: 2, 1
- Carotenoid biosynthesis: 2, 1
- Benzoxazinoid biosynthesis: 1, 3
- Biosynthesis of vancomycin group antibiotics: 1, 2
- Tetracycline biosynthesis: 1, 5
- Aflatoxin biosynthesis: 1, 5
- Biosynthesis of type II polyketide products: 1, 1
- Zeatin biosynthesis: 1, 1
- Penicillin and cephalosporin biosynthesis: 1, 2
- Biosynthesis of ansamycins: 1, 1
- Ethylbenzene degradation: 1, 2
- Toluene degradation: 1, 1
- Atrazine degradation: 1, 1
- Linoleic acid metabolism: 1, 2
- Polycyclic aromatic hydrocarbon degradation: 1, 1
- Puromycin biosynthesis: 1, 1

Biomass reaction BIOMASS_REACTION: glycine + L-tyrosine zwitterion + L-aspartate(1-) + L-lysinium(1+) + L-threonine zwitterion + L-isoleucine zwitterion + L-leucine zwitterion + L-valine zwitterion + L-argininium(1+) + L-asparagine zwitterion + glutamate(1-) + L-glutamine zwitterion + L-proline + L-histidine zwitterion + L-alanine zwitterion + L-serine + L-cysteine zwitterion + L-methionine zwitterion + L-phenylalanine + L-tryptophan zwitterion + AMP + GMP(3-) + CMP + UMP(2-) + dAMP + dGMP(2-) + dCMP(2-) + dTMP + glycogen + ATP => ADP + phosphate + biomass